One subsystem of CHCC4895 (Chrats-Melkonian/mi_cheese), a genome-scale metabolic model of an organism or community that the file does not name: 106 reactions and 56 genes.
The model file names no subsystems; reactions are grouped by the subsystem or pathway that their identifiers have in BiGG, VMH, KEGG or MetaCyc, so a group may be only a fragment of its pathway.

1. 1,2 diacylglycerol transport via flipping (periplasm to cytoplasm, n-C12:0)
   1,2-Diacyl-sn-glycerol (didodecanoyl, n-C12:0) [periplasm] => 1,2-Diacyl-sn-glycerol (didodecanoyl, n-C12:0) [cytosol]

2. 1,2 diacylglycerol transport via flipping (periplasm to cytoplasm, n-C14:0)
   1,2-Diacyl-sn-glycerol (ditetradecanoyl, n-C14:0) [periplasm] => 1,2-Diacyl-sn-glycerol (ditetradecanoyl, n-C14:0) [cytosol]

3. 1,2 diacylglycerol transport via flipping (periplasm to cytoplasm, n-C14:1)
   1,2-Diacyl-sn-glycerol (ditetradec-7-enoyl, n-C14:1) [periplasm] => 1,2-Diacyl-sn-glycerol (ditetradec-7-enoyl, n-C14:1) [cytosol]

4. 1,2 diacylglycerol transport via flipping (periplasm to cytoplasm, n-C16:0)
   1,2-Diacyl-sn-glycerol (dihexadecanoyl, n-C16:0) [periplasm] => 1,2-Diacyl-sn-glycerol (dihexadecanoyl, n-C16:0) [cytosol]

5. 1,2 diacylglycerol transport via flipping (periplasm to cytoplasm, n-C16:1)
   1,2-Diacyl-sn-glycerol (dihexadec-9-enoyl, n-C16:1) [periplasm] => 1,2-Diacyl-sn-glycerol (dihexadec-9-enoyl, n-C16:1) [cytosol]

6. 1,2 diacylglycerol transport via flipping (periplasm to cytoplasm, n-C18:0)
   1,2-Diacyl-sn-glycerol (dioctadecanoyl, n-C18:0) [periplasm] => 1,2-Diacyl-sn-glycerol (dioctadecanoyl, n-C18:0) [cytosol]

7. 1,2 diacylglycerol transport via flipping (periplasm to cytoplasm, n-C18:1)
   1,2-Diacyl-sn-glycerol (dioctadec-11-enoyl, n-C18:1) [periplasm] => 1,2-Diacyl-sn-glycerol (dioctadec-11-enoyl, n-C18:1) [cytosol]

8. 1,4-alpha-D-glucan transport via ABC system (periplasm)
   ATP [cytosol] + H2O [cytosol] + 1,4-alpha-D-glucan [periplasm] => 1,4-alpha-D-glucan [cytosol] + ADP [cytosol] + H+ [cytosol] + Phosphate [cytosol]

9. 2-Acyl-sn-glycero-3-phosphatidate (n-C12:0) transporter via facilitated diffusion (periplasm)
   2-dodecanoyl-sn-glycerol 3-phosphate [periplasm] => 2-dodecanoyl-sn-glycerol 3-phosphate [cytosol]

10. 2-Acyl-sn-glycero-3-phosphatidate (n-C14:0) transporter via facilitated diffusion (periplasm)
   2-tetradecanoyl-sn-glycerol 3-phosphate [periplasm] => 2-tetradecanoyl-sn-glycerol 3-phosphate [cytosol]

11. 2-Acyl-sn-glycero-3-phosphatidate (n-C18:1) transporter via facilitated diffusion (periplasm)
   2-octadec-11-enoyl-sn-glycerol 3-phosphate [periplasm] => 2-octadec-11-enoyl-sn-glycerol 3-phosphate [cytosol]

12. 2-Acyl-sn-glycero-3-phosphoethanolamine (n-C12:0) transporter via facilitated diffusion (periplasm)
   2-Acyl-sn-glycero-3-phosphoethanolamine (n-C12:0) [periplasm] => 2-Acyl-sn-glycero-3-phosphoethanolamine (n-C12:0) [cytosol]

13. 2-Acyl-sn-glycero-3-phosphoethanolamine (n-C14:0) transporter via facilitated diffusion (periplasm)
   2-Acyl-sn-glycero-3-phosphoethanolamine (n-C14:0) [periplasm] => 2-Acyl-sn-glycero-3-phosphoethanolamine (n-C14:0) [cytosol]

14. 2-Acyl-sn-glycero-3-phosphoethanolamine (n-C16:0) transporter via facilitated diffusion (periplasm)
   2-Acyl-sn-glycero-3-phosphoethanolamine (n-C16:0) [periplasm] => 2-Acyl-sn-glycero-3-phosphoethanolamine (n-C16:0) [cytosol]

15. 2-Acyl-sn-glycero-3-phosphoethanolamine (n-C18:0) transporter via facilitated diffusion (periplasm)
   2-Acyl-sn-glycero-3-phosphoethanolamine (n-C18:0) [periplasm] => 2-Acyl-sn-glycero-3-phosphoethanolamine (n-C18:0) [cytosol]

16. 2-Acyl-sn-glycero-3-phosphoethanolamine (n-C18:1) transporter via facilitated diffusion (periplasm)
   2-Acyl-sn-glycero-3-phosphoethanolamine (n-C18:1) [periplasm] => 2-Acyl-sn-glycero-3-phosphoethanolamine (n-C18:1) [cytosol]

17. 2-Acyl-sn-glycero-3-phosphoglycerol (n-C16:0) transporter via facilitated diffusion (periplasm)
   2-Acyl-sn-glycero-3-phosphoglycerol (n-C16:0) [periplasm] => 2-Acyl-sn-glycero-3-phosphoglycerol (n-C16:0) [cytosol]

18. 2-Acyl-sn-glycero-3-phosphoglycerol (n-C16:1) transporter via facilitated diffusion (periplasm)
   2-Acyl-sn-glycero-3-phosphoglycerol (n-C16:1) [periplasm] => 2-Acyl-sn-glycero-3-phosphoglycerol (n-C16:1) [cytosol]

19. 4-hydroxybenzoaldehyde transport in via proton symport  (periplasm)
   H+ [periplasm] + 4-Hydroxybenzaldehyde [periplasm] => H+ [cytosol] + 4-Hydroxybenzaldehyde [cytosol]

20. 4 hydroxyphenylacetate transport in via proton symport periplasm
   H+ [periplasm] + 4-Hydroxyphenylacetate [periplasm] => H+ [cytosol] + 4-Hydroxyphenylacetate [cytosol]
   Genes: CHCC4895_ID_17_29

21. N-acetyl-D-mannosamine transport via PTS  (periplasm)
   Phosphoenolpyruvate [cytosol] + N-Acetyl-D-mannosamine [periplasm] => N-Acetyl-D-mannosamine 6-phosphate [cytosol] + Pyruvate [cytosol]
   Genes: (CHCC4895_ID_34_7 and CHCC4895_ID_34_8) or (CHCC4895_ID_34_7 and CHCC4895_ID_34_8 and CHCC4895_ID_34_9)

22. Pyruvate reversible transport via proton symport (periplasm)
   H+ [periplasm] + Pyruvate [periplasm] <=> H+ [cytosol] + Pyruvate [cytosol]

23. Adenine transport via proton symport (reversible) (periplasm)
   Adenine [periplasm] + H+ [periplasm] <=> Adenine [cytosol] + H+ [cytosol]
   Genes: CHCC4895_ID_34_12

24. Arbutin transport via PEP:Pyr PTS (periplasm)
   Phosphoenolpyruvate [cytosol] + Arbutin [periplasm] => Arbutin 6-phosphate [cytosol] + Pyruvate [cytosol]
   Genes: CHCC4895_ID_3_125 or CHCC4895_ID_5_111 or CHCC4895_ID_5_211

25. L-arginine transport via ABC system (periplasm), EC 3.6.3.21
   ATP [cytosol] + H2O [cytosol] + L-Arginine [periplasm] => ADP [cytosol] + L-Arginine [cytosol] + H+ [cytosol] + Phosphate [cytosol]
   Genes: CHCC4895_ID_17_18 or CHCC4895_ID_5_223 or CHCC4895_ID_8_28 or (CHCC4895_ID_22_17 and CHCC4895_ID_22_18)

26. Arginine/agmatine antiport (periplasm)
   Agmatine [cytosol] + L-Arginine [periplasm] <=> L-Arginine [cytosol] + Agmatine [periplasm]

27. L-aspartate transport via ABC system (periplasm), EC 3.6.3.21
   ATP [cytosol] + H2O [cytosol] + L-Aspartate [periplasm] => ADP [cytosol] + L-Aspartate [cytosol] + H+ [cytosol] + Phosphate [cytosol]
   Genes: CHCC4895_ID_14_63 or CHCC4895_ID_17_17 or CHCC4895_ID_8_28 or (CHCC4895_ID_14_63 and CHCC4895_ID_17_17) or (CHCC4895_ID_14_63 and CHCC4895_ID_22_17) or (CHCC4895_ID_14_63 and CHCC4895_ID_8_28) or (CHCC4895_ID_14_64 and CHCC4895_ID_17_17)

28. Benzaldehyde transport in via proton symport (periplasm)
   H+ [periplasm] + Benzaldehyde [periplasm] => H+ [cytosol] + Benzaldehyde [cytosol]

29. Calcium transport via ABC system (periplasm), EC 3.6.3.8
   ATP [cytosol] + H2O [cytosol] + Calcium [periplasm] => ADP [cytosol] + Calcium [cytosol] + H+ [cytosol] + Phosphate [cytosol]
   Genes: CHCC4895_ID_5_78

30. Cellobiose transport via PEPPyr PTS
   Phosphoenolpyruvate [cytosol] + Cellobiose [extracellular space] => Pyruvate [cytosol] + 6pgg c [cytosol]
   Genes: CHCC4895_ID_2_32 and CHCC4895_ID_2_33

31. L-Cysteinylglycine (Cys-Gly) transport via ABC system (periplasm)
   ATP [cytosol] + H2O [cytosol] + Cys-Gly [periplasm] => ADP [cytosol] + Cys-Gly [cytosol] + H+ [cytosol] + Phosphate [cytosol]
   Genes: CHCC4895_ID_25_4 or (CHCC4895_ID_1_52 and CHCC4895_ID_25_4)

32. Copper transport via ABC system (periplasm), EC 3.6.3.4
   ATP [cytosol] + H2O [cytosol] + Cu2+ [periplasm] => ADP [cytosol] + Cu2+ [cytosol] + H+ [cytosol] + Phosphate [cytosol]
   Genes: CHCC4895_ID_2_49

33. D-alanine transport in via proton symport (periplasm)
   D-Alanine [periplasm] + H+ [periplasm] => D-Alanine [cytosol] + H+ [cytosol]

34. D-arabinose transport via proton antiport (periplasm)
   H+ [periplasm] + D Arabinose [cytosol] => H+ [cytosol] + D Arabinose [periplasm]
   Genes: CHCC4895_ID_5_213

35. Formamide transport
   Formamide [cytosol] <=> Formamide [periplasm]

36. Fructose transport via PEP:Pyr PTS (f6p generating) (periplasm)
   Phosphoenolpyruvate [cytosol] + D-Fructose [periplasm] => D-Fructose 6-phosphate [cytosol] + Pyruvate [cytosol]
   Genes: (CHCC4895_ID_34_7 and CHCC4895_ID_34_8) or (CHCC4895_ID_34_7 and CHCC4895_ID_34_8 and CHCC4895_ID_34_9)

37. D-fructose transport via PEP:Pyr PTS (periplasm)
   Phosphoenolpyruvate [cytosol] + D-Fructose [periplasm] => D-Fructose 1-phosphate [cytosol] + Pyruvate [cytosol]
   Genes: CHCC4895_ID_3_30

38. Sn-glycerol-3-phosphoglycerol transport via ABC system (periplasm)
   ATP [cytosol] + H2O [cytosol] + Glycerophosphoglycerol [periplasm] => ADP [cytosol] + Glycerophosphoglycerol [cytosol] + H+ [cytosol] + Phosphate [cytosol]
   Genes: CHCC4895_ID_14_49 or CHCC4895_ID_33_89

39. D-galactose transport via ABC system (periplasm), EC 3.6.3.17
   ATP [cytosol] + H2O [cytosol] + D-Galactose [periplasm] => ADP [cytosol] + D-Galactose [cytosol] + H+ [cytosol] + Phosphate [cytosol]
   Genes: CHCC4895_ID_14_97 or CHCC4895_ID_36_10 or (CHCC4895_ID_14_97 and CHCC4895_ID_36_9) or (CHCC4895_ID_36_10 and CHCC4895_ID_36_9)

40. D-glucosamine transport via PEP:Pyr PTS (periplasm)
   Phosphoenolpyruvate [cytosol] + D-Glucosamine [periplasm] => D-Glucosamine 6-phosphate [cytosol] + Pyruvate [cytosol]
   Genes: (CHCC4895_ID_34_7 and CHCC4895_ID_34_8) or (CHCC4895_ID_34_7 and CHCC4895_ID_34_8 and CHCC4895_ID_34_9)

41. D-glucose transport via ABC system (periplasm), EC 3.6.3.17
   ATP [cytosol] + H2O [cytosol] + D-Glucose [periplasm] => ADP [cytosol] + D-Glucose [cytosol] + H+ [cytosol] + Phosphate [cytosol]
   Genes: CHCC4895_ID_36_10 or (CHCC4895_ID_36_10 and CHCC4895_ID_36_9)

42. D-glucose transport via PEP:Pyr PTS (periplasm)
   Phosphoenolpyruvate [cytosol] + D-Glucose [periplasm] => D-Glucose 6-phosphate [cytosol] + Pyruvate [cytosol]
   Genes: CHCC4895_ID_8_59 or (CHCC4895_ID_34_7 and CHCC4895_ID_34_8) or (CHCC4895_ID_34_7 and CHCC4895_ID_34_8 and CHCC4895_ID_34_9)

43. L-glutamine transport via ABC system (periplasm), EC 3.6.3.21
   ATP [cytosol] + H2O [cytosol] + L-Glutamine [periplasm] => ADP [cytosol] + L-Glutamine [cytosol] + H+ [cytosol] + Phosphate [cytosol]
   Genes: CHCC4895_ID_17_17 or CHCC4895_ID_5_223 or (CHCC4895_ID_22_17 and CHCC4895_ID_22_18)

44. L-glutamate transport via ABC system (periplasm), EC 3.6.3.21
   ATP [cytosol] + H2O [cytosol] + L-Glutamate [periplasm] => ADP [cytosol] + L-Glutamate [cytosol] + H+ [cytosol] + Phosphate [cytosol]
   Genes: CHCC4895_ID_14_63 or CHCC4895_ID_17_17 or CHCC4895_ID_8_28 or (CHCC4895_ID_14_63 and CHCC4895_ID_17_17) or (CHCC4895_ID_14_63 and CHCC4895_ID_22_17) or (CHCC4895_ID_14_63 and CHCC4895_ID_8_28) or (CHCC4895_ID_14_64 and CHCC4895_ID_17_17)

45. Sn-Glycerol 3-phosphate transport via ABC system (periplasm), EC 3.6.3.20
   ATP [cytosol] + H2O [cytosol] + Glycerol 3-phosphate [periplasm] => ADP [cytosol] + Glycerol 3-phosphate [cytosol] + H+ [cytosol] + Phosphate [cytosol]
   Genes: CHCC4895_ID_14_49 or CHCC4895_ID_33_89

46. Glycerol transport via channel (periplasm)
   Glycerol [cytosol] <=> Glycerol [periplasm]
   Genes: none (spontaneous)

47. H2O transport via diffusion (periplasm)
   H2O [periplasm] <=> H2O [cytosol]
   Genes: none (spontaneous)

48. L-histidine transport via ABC system (periplasm), EC 3.6.3.21
   ATP [cytosol] + H2O [cytosol] + L-Histidine [periplasm] => ADP [cytosol] + H+ [cytosol] + L-Histidine [cytosol] + Phosphate [cytosol]
   Genes: CHCC4895_ID_5_223 or CHCC4895_ID_8_28 or (CHCC4895_ID_22_17 and CHCC4895_ID_22_18)

49. L-isoleucine transport via ABC system (periplasm)
   ATP [cytosol] + H2O [cytosol] + L-Isoleucine [periplasm] => ADP [cytosol] + H+ [cytosol] + L-Isoleucine [cytosol] + Phosphate [cytosol]
   Genes: CHCC4895_ID_34_40 or CHCC4895_ID_7_42 or (CHCC4895_ID_34_39 and CHCC4895_ID_34_40) or (CHCC4895_ID_34_37 and CHCC4895_ID_34_39 and CHCC4895_ID_34_40)

50. L-leucine transport via ABC system (periplasm)
   ATP [cytosol] + H2O [cytosol] + L-Leucine [periplasm] => ADP [cytosol] + H+ [cytosol] + L-Leucine [cytosol] + Phosphate [cytosol]
   Genes: CHCC4895_ID_34_40 or CHCC4895_ID_5_223 or CHCC4895_ID_7_42 or (CHCC4895_ID_34_39 and CHCC4895_ID_34_40) or (CHCC4895_ID_34_37 and CHCC4895_ID_34_39 and CHCC4895_ID_34_40)

51. D-mannose transport via PEP:Pyr PTS (periplasm)
   Phosphoenolpyruvate [cytosol] + D-Mannose [periplasm] => D-Mannose 6-phosphate [cytosol] + Pyruvate [cytosol]
   Genes: (CHCC4895_ID_34_7 and CHCC4895_ID_34_8) or (CHCC4895_ID_34_7 and CHCC4895_ID_34_8 and CHCC4895_ID_34_9)

52. Melibiose transport in via symport (periplasm)
   H+ [periplasm] + Melibiose [periplasm] => H+ [cytosol] + Melibiose [cytosol]
   Genes: CHCC4895_ID_1_15

53. S-methylmethionine permease (periplasm)
   H+ [periplasm] + S-Methyl-L-methionine [periplasm] => H+ [cytosol] + S-Methyl-L-methionine [cytosol]
   Genes: CHCC4895_ID_11_93

54. Manganese (Mn+2) transport in via proton symport (periplasm)
   H+ [periplasm] + Mn2+ [periplasm] => H+ [cytosol] + Mn2+ [cytosol]
   Genes: CHCC4895_ID_11_134

55. Phosphatidate transport via ABC system (n-C12:0, periplasm)
   ATP [cytosol] + H2O [cytosol] + 1,2-didodecanoyl-sn-glycerol 3-phosphate [cytosol] => ADP [cytosol] + H+ [cytosol] + Phosphate [cytosol] + 1,2-didodecanoyl-sn-glycerol 3-phosphate [periplasm]
   Genes: CHCC4895_ID_10_66 or CHCC4895_ID_11_141 or CHCC4895_ID_3_54

56. Phosphatidate transport via ABC system (n-C14:0, periplasm)
   ATP [cytosol] + H2O [cytosol] + 1,2-ditetradecanoyl-sn-glycerol 3-phosphate [cytosol] => ADP [cytosol] + H+ [cytosol] + Phosphate [cytosol] + 1,2-ditetradecanoyl-sn-glycerol 3-phosphate [periplasm]
   Genes: CHCC4895_ID_10_66 or CHCC4895_ID_11_141 or CHCC4895_ID_3_54

57. Phosphatidate transport via ABC system (n-C14:1, periplasm)
   ATP [cytosol] + H2O [cytosol] + 1,2-ditetradec-7-enoyl-sn-glycerol 3-phosphate [cytosol] => ADP [cytosol] + H+ [cytosol] + Phosphate [cytosol] + 1,2-ditetradec-7-enoyl-sn-glycerol 3-phosphate [periplasm]
   Genes: CHCC4895_ID_10_66 or CHCC4895_ID_11_141 or CHCC4895_ID_3_54

58. Phosphatidate transport via ABC system (n-C16:0, periplasm)
   ATP [cytosol] + H2O [cytosol] + 1,2-dihexadecanoyl-sn-glycerol 3-phosphate [cytosol] => ADP [cytosol] + H+ [cytosol] + Phosphate [cytosol] + 1,2-dihexadecanoyl-sn-glycerol 3-phosphate [periplasm]
   Genes: CHCC4895_ID_10_66 or CHCC4895_ID_11_141 or CHCC4895_ID_3_54

59. Phosphatidate transport via ABC system (n-C16:1, periplasm)
   ATP [cytosol] + H2O [cytosol] + 1,2-dihexadec-9-enoyl-sn-glycerol 3-phosphate [cytosol] => ADP [cytosol] + H+ [cytosol] + Phosphate [cytosol] + 1,2-dihexadec-9-enoyl-sn-glycerol 3-phosphate [periplasm]
   Genes: CHCC4895_ID_10_66 or CHCC4895_ID_11_141 or CHCC4895_ID_3_54

60. Phosphatidate transport via ABC system (n-C18:0, periplasm)
   ATP [cytosol] + H2O [cytosol] + 1,2-dioctadecanoyl-sn-glycerol 3-phosphate [cytosol] => ADP [cytosol] + H+ [cytosol] + Phosphate [cytosol] + 1,2-dioctadecanoyl-sn-glycerol 3-phosphate [periplasm]
   Genes: CHCC4895_ID_10_66 or CHCC4895_ID_11_141 or CHCC4895_ID_3_54

61. Phosphatidate transport via ABC system (n-C18:1, periplasm)
   ATP [cytosol] + H2O [cytosol] + 1,2-dioctadec-11-enoyl-sn-glycerol 3-phosphate [cytosol] => ADP [cytosol] + H+ [cytosol] + Phosphate [cytosol] + 1,2-dioctadec-11-enoyl-sn-glycerol 3-phosphate [periplasm]
   Genes: CHCC4895_ID_10_66 or CHCC4895_ID_11_141 or CHCC4895_ID_3_54

62. Phosphatidylethanolamine transport via ABC system (n-C12:0, periplasm)
   ATP [cytosol] + H2O [cytosol] + Phosphatidylethanolamine (didodecanoyl, n-C12:0) [cytosol] => ADP [cytosol] + H+ [cytosol] + Phosphate [cytosol] + Phosphatidylethanolamine (didodecanoyl, n-C12:0) [periplasm]
   Genes: CHCC4895_ID_10_66 or CHCC4895_ID_11_141 or CHCC4895_ID_3_54

63. Phosphatidylethanolamine transport via ABC system (n-C14:0, periplasm)
   ATP [cytosol] + H2O [cytosol] + Phosphatidylethanolamine (ditetradecanoyl, n-C14:0) [cytosol] => ADP [cytosol] + H+ [cytosol] + Phosphate [cytosol] + Phosphatidylethanolamine (ditetradecanoyl, n-C14:0) [periplasm]
   Genes: CHCC4895_ID_10_66 or CHCC4895_ID_11_141 or CHCC4895_ID_3_54

64. Phosphatidylethanolamine transport via ABC system (n-C16:0, periplasm)
   ATP [cytosol] + H2O [cytosol] + Phosphatidylethanolamine (dihexadecanoyl, n-C16:0) [cytosol] => ADP [cytosol] + H+ [cytosol] + Phosphate [cytosol] + Phosphatidylethanolamine (dihexadecanoyl, n-C16:0) [periplasm]
   Genes: CHCC4895_ID_10_66 or CHCC4895_ID_11_141 or CHCC4895_ID_3_54

65. Phosphatidylethanolamine transport via ABC system (n-C18:0, periplasm)
   ATP [cytosol] + H2O [cytosol] + Phosphatidylethanolamine (dioctadecanoyl, n-C18:0) [cytosol] => ADP [cytosol] + H+ [cytosol] + Phosphate [cytosol] + Phosphatidylethanolamine (dioctadecanoyl, n-C18:0) [periplasm]
   Genes: CHCC4895_ID_10_66 or CHCC4895_ID_11_141 or CHCC4895_ID_3_54

66. Phosphatidylethanolamine transport via ABC system (n-C18:1, periplasm)
   ATP [cytosol] + H2O [cytosol] + Phosphatidylethanolamine (dioctadec-11-enoyl, n-C18:1) [cytosol] => ADP [cytosol] + H+ [cytosol] + Phosphate [cytosol] + Phosphatidylethanolamine (dioctadec-11-enoyl, n-C18:1) [periplasm]
   Genes: CHCC4895_ID_10_66 or CHCC4895_ID_11_141 or CHCC4895_ID_3_54

67. Phosphatidylglycerol transport via ABC system (n-C12:0, periplasm)
   ATP [cytosol] + H2O [cytosol] + Phosphatidylglycerol (didodecanoyl, n-C12:0) [cytosol] => ADP [cytosol] + H+ [cytosol] + Phosphate [cytosol] + Phosphatidylglycerol (didodecanoyl, n-C12:0) [periplasm]
   Genes: CHCC4895_ID_10_66 or CHCC4895_ID_11_141 or CHCC4895_ID_3_54

68. Phosphatidylglycerol transport via ABC system (n-C14:0, periplasm)
   ATP [cytosol] + H2O [cytosol] + Phosphatidylglycerol (ditetradecanoyl, n-C14:0) [cytosol] => ADP [cytosol] + H+ [cytosol] + Phosphate [cytosol] + Phosphatidylglycerol (ditetradecanoyl, n-C14:0) [periplasm]
   Genes: CHCC4895_ID_10_66 or CHCC4895_ID_11_141 or CHCC4895_ID_3_54

69. Phosphatidylglycerol transport via ABC system (n-C16:0, periplasm)
   ATP [cytosol] + H2O [cytosol] + Phosphatidylglycerol (dihexadecanoyl, n-C16:0) [cytosol] => ADP [cytosol] + H+ [cytosol] + Phosphate [cytosol] + Phosphatidylglycerol (dihexadecanoyl, n-C16:0) [periplasm]
   Genes: CHCC4895_ID_10_66 or CHCC4895_ID_11_141 or CHCC4895_ID_3_54

70. Phosphatidylglycerol transport via ABC system (n-C16:1, periplasm)
   ATP [cytosol] + H2O [cytosol] + Phosphatidylglycerol (dihexadec-9-enoyl, n-C16:1) [cytosol] => ADP [cytosol] + H+ [cytosol] + Phosphate [cytosol] + Phosphatidylglycerol (dihexadec-9-enoyl, n-C16:1) [periplasm]
   Genes: CHCC4895_ID_10_66 or CHCC4895_ID_11_141 or CHCC4895_ID_3_54

71. Phosphatidylglycerol transport via ABC system (n-C18:0, periplasm)
   ATP [cytosol] + H2O [cytosol] + Phosphatidylglycerol (dioctadecanoyl, n-C18:0) [cytosol] => ADP [cytosol] + H+ [cytosol] + Phosphate [cytosol] + Phosphatidylglycerol (dioctadecanoyl, n-C18:0) [periplasm]
   Genes: CHCC4895_ID_10_66 or CHCC4895_ID_11_141 or CHCC4895_ID_3_54

72. Phosphatidylglycerol transport via ABC system (n-C18:1, periplasm)
   ATP [cytosol] + H2O [cytosol] + Phosphatidylglycerol (dioctadec-11-enoyl, n-C18:1) [cytosol] => ADP [cytosol] + H+ [cytosol] + Phosphate [cytosol] + Phosphatidylglycerol (dioctadec-11-enoyl, n-C18:1) [periplasm]
   Genes: CHCC4895_ID_10_66 or CHCC4895_ID_11_141 or CHCC4895_ID_3_54

73. Phosphatidylglycerophosphate transport via ABC system (n-C12:0, periplasm)
   ATP [cytosol] + H2O [cytosol] + Phosphatidylglycerophosphate (didodecanoyl, n-C12:0) [cytosol] => ADP [cytosol] + H+ [cytosol] + Phosphate [cytosol] + Phosphatidylglycerophosphate (didodecanoyl, n-C12:0) [periplasm]
   Genes: CHCC4895_ID_10_66 or CHCC4895_ID_11_141 or CHCC4895_ID_3_54

74. Phosphatidylglycerophosphate transport via ABC system (n-C14:0, periplasm)
   ATP [cytosol] + H2O [cytosol] + Phosphatidylglycerophosphate (ditetradecanoyl, n-C14:0) [cytosol] => ADP [cytosol] + H+ [cytosol] + Phosphate [cytosol] + Phosphatidylglycerophosphate (ditetradecanoyl, n-C14:0) [periplasm]
   Genes: CHCC4895_ID_10_66 or CHCC4895_ID_11_141 or CHCC4895_ID_3_54

75. Phosphatidylglycerophosphate transport via ABC system (n-C16:0, periplasm)
   ATP [cytosol] + H2O [cytosol] + Phosphatidylglycerophosphate (dihexadecanoyl, n-C16:0) [cytosol] => ADP [cytosol] + H+ [cytosol] + Phosphate [cytosol] + Phosphatidylglycerophosphate (dihexadecanoyl, n-C16:0) [periplasm]
   Genes: CHCC4895_ID_10_66 or CHCC4895_ID_11_141 or CHCC4895_ID_3_54

76. Phosphatidylglycerophosphate transport via ABC system (n-C16:1, periplasm)
   ATP [cytosol] + H2O [cytosol] + Phosphatidylglycerophosphate (dihexadec-9-enoyl, n-C16:1) [cytosol] => ADP [cytosol] + H+ [cytosol] + Phosphate [cytosol] + Phosphatidylglycerophosphate (dihexadec-9-enoyl, n-C16:1) [periplasm]
   Genes: CHCC4895_ID_10_66 or CHCC4895_ID_11_141 or CHCC4895_ID_3_54

77. Phosphatidylglycerophosphate transport via ABC system (n-C18:0, periplasm)
   ATP [cytosol] + H2O [cytosol] + Phosphatidylglycerophosphate (dioctadecanoyl, n-C18:0) [cytosol] => ADP [cytosol] + H+ [cytosol] + Phosphate [cytosol] + Phosphatidylglycerophosphate (dioctadecanoyl, n-C18:0) [periplasm]
   Genes: CHCC4895_ID_10_66 or CHCC4895_ID_11_141 or CHCC4895_ID_3_54

78. Phosphatidylglycerophosphate transport via ABC system (n-C18:1, periplasm)
   ATP [cytosol] + H2O [cytosol] + Phosphatidylglycerophosphate (dioctadec-11-enoyl, n-C18:1) [cytosol] => ADP [cytosol] + H+ [cytosol] + Phosphate [cytosol] + Phosphatidylglycerophosphate (dioctadec-11-enoyl, n-C18:1) [periplasm]
   Genes: CHCC4895_ID_10_66 or CHCC4895_ID_11_141 or CHCC4895_ID_3_54

79. Protoheme transport via ABC system (periplasm), EC 3.6.3.41
   ATP [cytosol] + H2O [cytosol] + Protoheme [cytosol] => ADP [cytosol] + H+ [cytosol] + Phosphate [cytosol] + Protoheme [periplasm]
   Genes: CHCC4895_ID_12_88

80. L-proline transport via ABC system (periplasm)
   ATP [cytosol] + H2O [cytosol] + L-Proline [periplasm] => ADP [cytosol] + H+ [cytosol] + Phosphate [cytosol] + L-Proline [cytosol]
   Genes: CHCC4895_ID_11_134 or CHCC4895_ID_5_223

81. D-ribose transport via ABC system (periplasm), EC 3.6.3.17
   ATP [cytosol] + H2O [cytosol] + D-Ribose [periplasm] => ADP [cytosol] + H+ [cytosol] + Phosphate [cytosol] + D-Ribose [cytosol]
   Genes: CHCC4895_ID_14_97 or CHCC4895_ID_36_10 or CHCC4895_ID_36_9 or CHCC4895_ID_8_69 or (CHCC4895_ID_14_97 and CHCC4895_ID_36_9) or (CHCC4895_ID_1_20 and CHCC4895_ID_7_42) or (CHCC4895_ID_36_10 and CHCC4895_ID_8_69)

82. Salicin transport via PEPPyr  periplasm
   Phosphoenolpyruvate [cytosol] + Salicin [periplasm] => Pyruvate [cytosol] + Salicin 6-phosphate [cytosol]
   Genes: CHCC4895_ID_7_20

83. L-serine reversible transport via proton symport (periplasm)
   H+ [periplasm] + L-Serine [periplasm] <=> H+ [cytosol] + L-Serine [cytosol]

84. L-serine via sodium symport (periplasm)
   Sodium [periplasm] + L-Serine [periplasm] => Sodium [cytosol] + L-Serine [cytosol]
   Genes: CHCC4895_ID_26_21

85. Sulfite transport via ABC system (periplasm)
   ATP [cytosol] + H2O [cytosol] + Sulfite [periplasm] => ADP [cytosol] + H+ [cytosol] + Phosphate [cytosol] + Sulfite [cytosol]
   Genes: CHCC4895_ID_5_143

86. Spermidine transport via ABC system (periplasm), EC 3.6.3.31
   ATP [cytosol] + H2O [cytosol] + Spermidine [periplasm] => ADP [cytosol] + H+ [cytosol] + Phosphate [cytosol] + Spermidine [cytosol]
   Genes: CHCC4895_ID_14_96

87. Sucrose transport via PEP:Pyr  (periplasm)
   Phosphoenolpyruvate [cytosol] + Sucrose [periplasm] => Pyruvate [cytosol] + Sucrose 6-phosphate [cytosol]
   Genes: CHCC4895_ID_5_211

88. L-threonine transport via ABC system (periplasm)
   ATP [cytosol] + H2O [cytosol] + L-Threonine [periplasm] => ADP [cytosol] + H+ [cytosol] + Phosphate [cytosol] + L-Threonine [cytosol]
   Genes: CHCC4895_ID_34_40 or (CHCC4895_ID_34_39 and CHCC4895_ID_34_40) or (CHCC4895_ID_34_37 and CHCC4895_ID_34_39 and CHCC4895_ID_34_40)

89. L-threonine  via sodium symport (periplasm)
   Sodium [periplasm] + L-Threonine [periplasm] => Sodium [cytosol] + L-Threonine [cytosol]
   Genes: CHCC4895_ID_26_21

90. Urea transport via facilitate diffusion (periplasm)
   Urea [periplasm] <=> Urea [cytosol]

91. L-valine transport via ABC system (periplasm)
   ATP [cytosol] + H2O [cytosol] + L-Valine [periplasm] => ADP [cytosol] + H+ [cytosol] + Phosphate [cytosol] + L-Valine [cytosol]
   Genes: CHCC4895_ID_34_40 or CHCC4895_ID_7_42 or (CHCC4895_ID_34_39 and CHCC4895_ID_34_40) or (CHCC4895_ID_34_37 and CHCC4895_ID_34_39 and CHCC4895_ID_34_40)

92. L-valine reversible transport via proton symport (periplasm)
   H+ [periplasm] + L-Valine [periplasm] <=> H+ [cytosol] + L-Valine [cytosol]
   Genes: CHCC4895_ID_5_244

93. Cadmium (Cd+2) transport out via proton antiport (periplasm)
   Cadmium [cytosol] + H+ [periplasm] + Potassium [periplasm] => H+ [cytosol] + Potassium [cytosol] + Cadmium [periplasm]
   Genes: CHCC4895_ID_37_16

94. Ammonium transport out via K+ antiport (periplasm)
   Potassium [cytosol] + Ammonium [periplasm] => Ammonium [cytosol] + Potassium [periplasm]
   Genes: CHCC4895_ID_3_109

95. Cobalt transport out via proton antiporter (periplasm)
   Co2+ [cytosol] + H+ [periplasm] + Potassium [periplasm] => H+ [cytosol] + Potassium [cytosol] + Co2+ [periplasm]
   Genes: CHCC4895_ID_37_16

96. Iron(II) transport out via antiport (periplasm)
   Fe2+ [cytosol] + H+ [periplasm] + Potassium [periplasm] => H+ [cytosol] + Potassium [cytosol] + Fe2+ [periplasm]
   Genes: CHCC4895_ID_37_16

97. Nickel transport out via antiport (periplasm)
   Nickel [cytosol] + H+ [periplasm] + Potassium [periplasm] => H+ [cytosol] + Potassium [cytosol] + Nickel [periplasm]
   Genes: CHCC4895_ID_37_16

98. Zinc transport out via antiport (periplasm)
   Zinc [cytosol] + H+ [periplasm] + Potassium [periplasm] => H+ [cytosol] + Potassium [cytosol] + Zinc [periplasm]
   Genes: CHCC4895_ID_37_16

99. Chromate transport via ABC system (periplasm)
   ATP [cytosol] + H2O [cytosol] + Chromate [periplasm] => ADP [cytosol] + H+ [cytosol] + Phosphate [cytosol] + Chromate [cytosol]
   Genes: CHCC4895_ID_5_143

100. Chromate transport out via proton antiport (cytoplasm to periplasm)
   H+ [periplasm] + Chromate [cytosol] => H+ [cytosol] + Chromate [periplasm]

101. L-cysteine export via ABC system (cytoplasm to periplasm), EC 3.6.3.21
   ATP [cytosol] + L-Cysteine [cytosol] + H2O [cytosol] => ADP [cytosol] + H+ [cytosol] + Phosphate [cytosol] + L-Cysteine [periplasm]
   Genes: CHCC4895_ID_33_89

102. L-cysteine uptake via ABC system (periplasm), EC 3.6.3.21
   ATP [cytosol] + H2O [cytosol] + L-Cysteine [periplasm] => ADP [cytosol] + L-Cysteine [cytosol] + H+ [cytosol] + Phosphate [cytosol]
   Genes: CHCC4895_ID_17_18 and CHCC4895_ID_27_44 and CHCC4895_ID_5_132

103. Glutathione export via ABC system (cytoplasm to periplasm)
   ATP [cytosol] + Reduced glutathione [cytosol] + H2O [cytosol] => ADP [cytosol] + H+ [cytosol] + Phosphate [cytosol] + Reduced glutathione [periplasm]
   Genes: CHCC4895_ID_33_89 or CHCC4895_ID_5_169

104. Reduced glutathione via ABC system (periplasm)
   ATP [cytosol] + H2O [cytosol] + Reduced glutathione [periplasm] => ADP [cytosol] + Reduced glutathione [cytosol] + H+ [cytosol] + Phosphate [cytosol]
   Genes: CHCC4895_ID_1_52 and CHCC4895_ID_8_48

105. L-lysine transport via ABC system (periplasm), EC 3.6.3.21
   ATP [cytosol] + H2O [cytosol] + L-Lysine [periplasm] => ADP [cytosol] + H+ [cytosol] + L-Lysine [cytosol] + Phosphate [cytosol]
   Genes: CHCC4895_ID_17_18 or CHCC4895_ID_5_223 or CHCC4895_ID_8_28 or CHCC4895_ID_8_70 or (CHCC4895_ID_22_17 and CHCC4895_ID_22_18)

106. L-lysine transport out via proton antiport (cytoplasm to periplasm)
   L-Lysine [cytosol] + H+ [periplasm] => H+ [cytosol] + L-Lysine [periplasm]
   Genes: CHCC4895_ID_7_4

Genes: CHCC4895_ID_17_29, CHCC4895_ID_34_7, CHCC4895_ID_34_8, CHCC4895_ID_34_9, CHCC4895_ID_34_12, CHCC4895_ID_3_125, CHCC4895_ID_5_111, CHCC4895_ID_5_211, CHCC4895_ID_17_18, CHCC4895_ID_5_223, CHCC4895_ID_8_28, CHCC4895_ID_22_17, CHCC4895_ID_22_18, CHCC4895_ID_14_63, CHCC4895_ID_17_17, CHCC4895_ID_14_64, CHCC4895_ID_5_78, CHCC4895_ID_37_16, CHCC4895_ID_2_32, CHCC4895_ID_2_33, CHCC4895_ID_25_4, CHCC4895_ID_1_52, CHCC4895_ID_5_143, CHCC4895_ID_2_49, CHCC4895_ID_33_89, CHCC4895_ID_27_44, CHCC4895_ID_5_132, CHCC4895_ID_5_213, CHCC4895_ID_3_30, CHCC4895_ID_14_49, CHCC4895_ID_14_97, CHCC4895_ID_36_10, CHCC4895_ID_36_9, CHCC4895_ID_8_59, CHCC4895_ID_5_169, CHCC4895_ID_8_48, CHCC4895_ID_34_40, CHCC4895_ID_7_42, CHCC4895_ID_34_39, CHCC4895_ID_34_37, CHCC4895_ID_8_70, CHCC4895_ID_7_4, CHCC4895_ID_1_15, CHCC4895_ID_11_93, CHCC4895_ID_11_134, CHCC4895_ID_3_109, CHCC4895_ID_10_66, CHCC4895_ID_11_141, CHCC4895_ID_3_54, CHCC4895_ID_12_88, CHCC4895_ID_8_69, CHCC4895_ID_1_20, CHCC4895_ID_7_20, CHCC4895_ID_26_21, CHCC4895_ID_14_96, CHCC4895_ID_5_244

Subsystem: Transport, Inner Membrane